# Biosynthesis of secondary metabolites - Cardinium endosymbiont of Oedothorax gibbosus
KEGG pathway ceng01110
Organism: Cardinium endosymbiont of Oedothorax gibbosus (Prokaryotes > Bacteria > Bacteroidota > Cardinium)
Genes are placed on KEGG's reference pathway by orthology. The organism may not use every step.
Only part of this genome's gene assignments is listed here.
Class: Pathway map

[dTDP-L-Rha biosynthesis, Glc-1P => dTDP-L-Rha (module M00793, partly present)]
(1) D-Glucose 1-phosphate <=> dTDP-glucose. Reaction R02328.
(2) dTDP-glucose <=> dTDP-4-oxo-6-deoxy-D-glucose. dTDP-glucose <=> dTDP-4-oxo-6-deoxy-D-glucose + H2O (R06513, EC 4.2.1.46). Catalysed by dTDP-glucose 4,6-dehydratase: rffG (CAOE_0329).
(3) dTDP-4-oxo-6-deoxy-D-glucose <=> dTDP-4-dehydro-beta-L-rhamnose (R06514, EC 5.1.3.13). Catalysed by dTDP-4-dehydrorhamnose 3,5-epimerase: rfbC (CAOE_0012).
(4) dTDP-4-dehydro-beta-L-rhamnose <=> dTDP-L-rhamnose. dTDP-L-rhamnose + NADP+ <=> dTDP-4-dehydro-beta-L-rhamnose + NADPH + H+ (R02777, EC 1.1.1.133). Catalysed by dTDP-4-dehydrorhamnose reductase: rfbD (CAOE_0404).

[Further reactions]
- L-Glutamate <=> L-Glutamyl-tRNA(Glu). tRNA(Glu) + L-Glutamate + ATP <=> L-Glutamyl-tRNA(Glu) + Diphosphate + AMP (R05578, EC 6.1.1.17). Catalysed by glutamyl-tRNA synthetase: gltX (CAOE_0127).
- Glycine <=> L-Serine. 5,10-Methylenetetrahydrofolate + Glycine + H2O <=> Tetrahydrofolate + L-Serine (R00945, EC 2.1.2.1). Catalysed by glycine hydroxymethyltransferase: glyA (CAOE_0694).
- Glycine <=> Ammonia. Glycine + Tetrahydrofolate + NAD+ <=> 5,10-Methylenetetrahydrofolate + Ammonia + CO2 + NADH + H+ (R01221, EC 1.4.1.27). Catalysed by dihydrolipoyl dehydrogenase: lpdA (CAOE_0036).
- Anthraniloyl-CoA <=> 2-Methylquinolin-4-ol. Anthraniloyl-CoA + 2 Malonyl-CoA <=> 2-Methylquinolin-4-ol + 3 CO2 + 3 CoA (R12049, EC 2.3.1.-). Catalysed by acyl carrier protein: acpP (CAOE_0779).
- LL-2,6-Diaminoheptanedioate <=> meso-2,6-Diaminoheptanedioate (R02735, EC 5.1.1.7). Catalysed by diaminopimelate epimerase: dapF (CAOE_0799).
- L-4-Hydroxyphenylglycine + L-Arginine + L-Serine <=> Nocardicin G. 5 ATP + 3 L-4-Hydroxyphenylglycine + L-Arginine + L-Serine + H2O <=> 5 AMP + 5 Diphosphate + Nocardicin G + L-4-Hydroxyphenylglycyl-L-arginine (R10880). Catalysed by MbtH protein: CAOE_0224, CAOE_0432.
- ADP-glucose <=> Amylose. ADP-glucose + Amylose <=> ADP + Amylose (R02421, EC 2.4.1.21). Catalysed by starch synthase: CAOE_0088.
- L-Glutamine <=> Carbamoyl phosphate. 2 ATP + L-Glutamine + HCO3- + H2O <=> 2 ADP + Orthophosphate + L-Glutamate + Carbamoyl phosphate (R00575, EC 6.3.5.5). Catalysed by carbamoyl-phosphate synthase large subunit: carB (CAOE_0229); carbamoyl-phosphate synthase small subunit: carA (CAOE_0228).
- Acyl-carrier protein + Malonyl-CoA <=> Malonyl-[acyl-carrier protein]. Malonyl-CoA + Acyl-carrier protein <=> CoA + Malonyl-[acyl-carrier protein] (R01626, EC 2.3.1.39). Catalysed by [acyl-carrier-protein] S-malonyltransferase: fabD (CAOE_0179).
- Acetyl-CoA <=> Malonyl-CoA. ATP + Acetyl-CoA + HCO3- <=> ADP + Orthophosphate + Malonyl-CoA (R00742, EC 6.4.1.2). Catalysed by acetyl-CoA carboxylase, biotin carboxylase subunit: accC (CAOE_0546); acetyl-CoA carboxylase carboxyl transferase subunit alpha: accA (CAOE_0810); acetyl-CoA carboxylase carboxyl transferase subunit beta: accD (CAOE_0415); acetyl-CoA carboxylase biotin carboxyl carrier protein: accB (CAOE_0788).
- Acetate <=> Acetyl-CoA. ATP + Acetate + CoA <=> AMP + Diphosphate + Acetyl-CoA (R00235, EC 6.2.1.1). Catalysed by acetyl-CoA synthetase: acs (CAOE_0502).
- Malonyl-CoA <=> Dodecanoyl-[acyl-carrier protein]. Malonyl-CoA + Acetyl-CoA <=> Dodecanoyl-[acyl-carrier protein] (R11671). Catalysed by 3-oxoacyl-[acyl-carrier protein] reductase: fabG (CAOE_0178); [acyl-carrier-protein] S-malonyltransferase: fabD.
- Pyruvate <=> Acetyl-CoA. Pyruvate + CoA + NAD+ <=> Acetyl-CoA + CO2 + NADH + H+ (R00209, EC 1.2.1.104). Catalysed by pyruvate dehydrogenase E1 component subunit alpha: pdhA (CAOE_0624); pyruvate dehydrogenase E1 component subunit beta: pdhB (CAOE_0897); dihydrolipoyl dehydrogenase: lpdA; pyruvate dehydrogenase E2 component (dihydrolipoyllysine-residue acetyltransferase): pdhC (CAOE_0467).
- Dimethylallyl diphosphate <=> tRNA containing 6-isopentenyladenosine. Dimethylallyl diphosphate + tRNA adenine <=> Diphosphate + tRNA containing 6-isopentenyladenosine (R01122, EC 2.5.1.75). Catalysed by tRNA dimethylallyltransferase: miaA (CAOE_0732).
- L-Valine <=> 3-Methyl-2-oxobutanoic acid. L-Valine + H2O + NAD+ <=> 3-Methyl-2-oxobutanoic acid + Ammonia + NADH + H+ (R01434, EC 1.4.1.9). Catalysed by leucine dehydrogenase: CAOE_0039.
- L-Isoleucine <=> (S)-3-Methyl-2-oxopentanoic acid. L-Isoleucine + NAD+ + H2O <=> (S)-3-Methyl-2-oxopentanoic acid + Ammonia + NADH + H+ (R02196, EC 1.4.1.9). Catalysed by leucine dehydrogenase: CAOE_0039.
- 2-Oxoglutarate <=> Succinyl-CoA. 2-Oxoglutarate + CoA + NAD+ <=> Succinyl-CoA + CO2 + NADH + H+ (R08549, EC 1.2.1.105). Catalysed by dihydrolipoyl dehydrogenase: lpdA; 2-oxoglutarate dehydrogenase E2 component (dihydrolipoamide succinyltransferase): sucB (CAOE_0758).
- 3-Phospho-D-glycerate <=> 3-Phospho-D-glyceroyl phosphate. ATP + 3-Phospho-D-glycerate <=> ADP + 3-Phospho-D-glyceroyl phosphate (R01512, EC 2.7.2.3). Catalysed by phosphoglycerate kinase: pgk (CAOE_0878).
- Ammonia <=> L-Glutamine. L-Glutamine + H2O <=> L-Glutamate + Ammonia (R00256, EC 6.3.5.5). Catalysed by carbamoyl-phosphate synthase large subunit: carB; carbamoyl-phosphate synthase small subunit: carA.
- CDP-diacylglycerol <=> Phosphatidylserine. CDP-diacylglycerol + L-Serine <=> CMP + Phosphatidylserine (R01800, EC 2.7.8.8). Catalysed by CDP-diacylglycerol---serine O-phosphatidyltransferase: CAOE_0627.
- Phosphatidylserine <=> Phosphatidylethanolamine. Phosphatidylserine <=> Phosphatidylethanolamine + CO2 (R02055, EC 4.1.1.65). Catalysed by phosphatidylserine decarboxylase: psd (CAOE_0128).
- Phosphatidate <=> CDP-diacylglycerol. CTP + Phosphatidate <=> Diphosphate + CDP-diacylglycerol (R01799, EC 2.7.7.41). Catalysed by phosphatidate cytidylyltransferase: CAOE_0129.
- ADP <=> ATP. ATP + NDP <=> ADP + Nucleoside triphosphate (R00331, EC 2.7.4.6). Catalysed by nucleoside-diphosphate kinase: ndk (CAOE_0002).
- D-Glyceraldehyde 3-phosphate <=> Glycerone phosphate (R01015, EC 5.3.1.1). Catalysed by triosephosphate isomerase (TIM): tpiA (CAOE_0898).
- D-Glyceraldehyde 3-phosphate <=> 3-Phospho-D-glyceroyl phosphate. D-Glyceraldehyde 3-phosphate + Orthophosphate + NAD+ <=> 3-Phospho-D-glyceroyl phosphate + NADH + H+ (R01061, EC 1.2.1.12). Catalysed by glyceraldehyde 3-phosphate dehydrogenase (phosphorylating): gapA (CAOE_0064).
- 2-Oxoadipate <=> Glutaryl-CoA. 2-Oxoadipate + CoA + NAD+ <=> Glutaryl-CoA + CO2 + NADH + H+ (R01933, EC 1.2.1.-). Catalysed by dihydrolipoyl dehydrogenase: lpdA; 2-oxoglutarate dehydrogenase E2 component (dihydrolipoamide succinyltransferase): sucB.
- AMP <=> ADP. ATP + AMP <=> 2 ADP (R00127, EC 2.7.4.3). Catalysed by adenylate kinase: adk (CAOE_0750).
- L-Leucine <=> 4-Methyl-2-oxopentanoate. L-Leucine + H2O + NAD+ <=> 4-Methyl-2-oxopentanoate + Ammonia + NADH + H+ (R01088, EC 1.4.1.9). Catalysed by leucine dehydrogenase: CAOE_0039.
- Butanoyl-CoA <=> Crotonoyl-CoA. Butanoyl-CoA + NAD+ <=> Crotonoyl-CoA + NADH + H+ (R01171, EC 1.3.1.44). Catalysed by enoyl-[acyl-carrier protein] reductase / trans-2-enoyl-CoA reductase (NAD+): fabV (CAOE_0632).
- (S)-3-Hydroxybutanoyl-CoA <=> Crotonoyl-CoA. (S)-3-Hydroxybutanoyl-CoA <=> Crotonoyl-CoA + H2O (R03026, EC 4.2.1.150). Catalysed by short-chain-enoyl-CoA hydratase: CAOE_0037.
- Enzyme N6-(dihydrolipoyl)lysine + NAD+ <=> Enzyme N6-(lipoyl)lysine + NADH + H+ (R07618, EC 1.8.1.4). Catalysed by dihydrolipoyl dehydrogenase: lpdA.
